1502.338 (emmamglass/Bacterial_Pathogens_GENRE_Database): Pentose phosphate pathway
Organism: Clostridium perfringens
17 reactions and 24 genes.
The model file names no subsystems; reactions are grouped by the subsystem or pathway that their identifiers have in BiGG, VMH, KEGG or MetaCyc, so a group may be only a fragment of its pathway.
The model names genes by KEGG entries, such as scou:SCORR_v1c07590. These are probably homologs, not this organism's own genes.

1. Phosphoglucomutase, EC 5.4.2.2, 5.4.2.7
   Ribose 1-phosphate <-> alpha-D-Ribose 5-phosphate  (cytosol)
   Genes: scou:SCORR_v1c07590 or cpf:CPF_0376 or cpr:CPR_1841

2. Transketolase, EC 2.2.1.1
   D-Xylulose5-phosphate + alpha-D-Ribose 5-phosphate <-> Sedoheptulose7-phosphate + Glyceraldehyde3-phosphate  (cytosol)
   Genes: cpe:CPE0296 or cpe:CPE0297 or rfa:A3L23_04943

3. D-Fructose 6-phosphate:D-glyceraldehyde-3-phosphate glycolaldehyde transferase, EC 2.2.1.1
   D-Xylulose5-phosphate + D-Erythrose4-phosphate <-> Glyceraldehyde3-phosphate + 6-O-phosphonato-beta-D-fructofuranose  (cytosol)
   Genes: cpe:CPE0296 or cpe:CPE0297 or rfa:A3L23_04943

4. 2-Deoxy-D-Ribose-5-Phosphate Acetaldehyde-Lyase (D-Glyceraldehyde-3-Phosphate-Forming), EC 4.1.2.4
   deoxyribose-5-phosphate <-> Acetaldehyde + Glyceraldehyde3-phosphate  (cytosol)
   Genes: cpe:CPE2052

5. 2-Dehydro-3-Deoxy-D-Gluconate-6-Phosphate D-Glyceraldehyde-3-Phosphate-Lyase, EC 4.1.2.-, 4.1.2.14
   2-Keto-3-deoxy-6-phosphogluconate <-> Pyruvate + Glyceraldehyde3-phosphate  (cytosol)
   Genes: cpf:CPF_0397

6. Transaldolase, EC 2.2.1.2
   Glyceraldehyde3-phosphate + Sedoheptulose7-phosphate <-> D-fructose-6-phosphate + D-Erythrose4-phosphate  (cytosol)
   Genes: cpe:CPE0692

7. D-Arabino-Hex-3-Ulose-6-Phosphate Isomerase, EC 5.3.1.27
   D-arabino-6-Phospho-hex-3-ulose <-> 6-O-phosphonato-beta-D-fructofuranose  (cytosol)
   Genes: vil:CFK37_17675

8. ATP:(R)-glycerate 2-phosphotransferase, EC 2.7.1.-, 2.7.1.165, 2.7.1.31
   Glycerate + ATP <-> 2-Phospho-D-glycerate + ADP + H+  (cytosol)
   Genes: cpe:CPE0861

9. Ribokinase, EC 2.7.1.15
   D-Ribose + ATP <-> ADP + H+ + ribose-5-phosphate  (cytosol)
   Genes: thq:T2812B_09120 or pvl:AOB99_08105 or cpe:CPE1632 or mbj:KQ51_01759

10. 5-phosphoribose pyrophosphorylase, EC 2.7.6.1
   ATP + ribose-5-phosphate <-> AMP + H+ + PRPP  (cytosol)
   Genes: cpe:CPE2489 or cpe:CPE1549

11. 5-phosphoribose isomerase, EC 5.3.1.6
   ribose-5-phosphate <-> D-Ribulose5-phosphate  (cytosol)
   Genes: cpe:CPE2198 or pcay:FRD00_24375

12. Phosphogluconate Dehydrogenase (Decarboxylating), EC 1.1.1.351, 1.1.1.44
   NADP + 6-Phospho-D-gluconate <-> NADPH + D-Ribulose5-phosphate + CO2  (cytosol)
   Genes: mkr:MKOR_00050 or snu:SPNA45_01674

13. Erythrose-4-Phosphate Epimerase, EC 5.1.3.1
   D-Ribulose5-phosphate <-> D-Xylulose5-phosphate  (cytosol)
   Genes: cpe:CPE1736

14. 2-Deoxy-D-ribose 1-phosphate 1,5-phosphomutase, EC 5.4.2.7
   deoxyribose-1-phosphate <-> deoxyribose-5-phosphate  (cytosol)
   Genes: cpf:CPF_0376

15. Deoxyribokinase, EC 2.7.1.15
   deoxyribose-5-phosphate + ADP + H+ <-> Thyminose + ATP  (cytosol)
   Genes: thq:T2812B_09120 or pvl:AOB99_08105 or cpe:CPE1632 or mbj:KQ51_01759

16. 6-Phosphogluconolactonase, EC 3.1.1.31
   6-phospho-D-glucono-1-5-lactone + H2O <-> H+ + 6-Phospho-D-gluconate  (cytosol)
   Genes: cpf:CPF_1232

17. ATP:2-dehydro-3-deoxy-D-gluconate 6-phosphotransferase, EC 2.7.1.45
   ATP + 2-keto-3-deoxygluconate <-> 2-Dehydro-3-deoxy-D-galactonate 6-phosphate + ADP + H+  (cytosol)
   Genes: cpf:CPF_0398